One subsystem of AGORA2 Escherichia coli KTE3, a genome-scale metabolic model of Escherichia coli KTE3, version 2.01: 3 reactions and 9 genes.

- L-cysteate(1-) + proton -> Carbon dioxide + Taurine in the cytosol. 3-Sulfoalanine Carboxy-Lyase (EC 4.1.1.15, 4.1.1.29), encoded by WAU_RS22375 or WP_001514079.1 or WP_001295380.1 or WP_000671170.1. Rhea 25224; KEGG R01682; MetaNetX MNXR101032.
- L-arginine + Taurine <-> Ornithine + Taurocyamine in the cytosol. L-arginine:taurine amidinotransferase, encoded by WAU_RS00795 or WAU_RS08715 or WAU_RS16905 or WAU_RS20570.
- Water + Hypotaurine + Nicotinamide adenine dinucleotide <-> proton + Nicotinamide adenine dinucleotide - reduced + Taurine in the cytosol. Hypotaurine:NAD+ Oxidoreductase, encoded by WP_000160799.1. MetaNetX MNXR105333.

Subsystem: Taurine and hypotaurine metabolism